Transport in an organism or community that the file does not name
Subsystem of lane121s003978_shovill (franciscozorrilla/soil_auxo), a genome-scale metabolic model of an organism or community that the file does not name. It holds 127 reactions and 147 genes.
The model file names no subsystems; reactions are grouped by the subsystem or pathway that their identifiers have in BiGG, VMH, KEGG or MetaCyc, so a group may be only a fragment of its pathway.

1. 2  hydroxymethyl phenol transport inout via proton symport (2HXMPt6)
   2 Hydroxymethyl phenol [extracellular space] + H+ [extracellular space] ⇌ 2 Hydroxymethyl phenol [cytosol] + H+ [cytosol]

2. 3  AMP transport inout via proton symport (3AMPt6)
   3 AMP [extracellular space] + H+ [extracellular space] → 3 AMP [cytosol] + H+ [cytosol]

3. 3  CMP transport in via proton symport (3CMPt6)
   3 CMP [extracellular space] + H+ [extracellular space] → 3 CMP [cytosol] + H+ [cytosol]

4. 3  UMP transport in via proton symport (3UMPt6)
   3 UMP [extracellular space] + H+ [extracellular space] → 3 UMP [cytosol] + H+ [cytosol]

5. MNXR68734 (4HBAt)
   4-Hydroxy-benzyl alcohol [extracellular space] ⇌ 4-Hydroxy-benzyl alcohol [cytosol]

6. 5-Dehydro-D-gluconate transport (transport mechanism unknown - evidence from biolog data) (5DGLCN_Et)
   5-Dehydro-D-gluconate [extracellular space] ⇌ 5-Dehydro-D-gluconate [cytosol]

7. L arabinitol transport via passive diffusion (ABTt_1)
   L Arabinitol [extracellular space] ⇌ L Arabinitol [cytosol]

8. N-Acetyl-D-glucosamine transport via PEP:Pyr PTS (ACGApts)
   N-Acetyl-D-glucosamine [extracellular space] + Phosphoenolpyruvate [cytosol] → N-Acetyl-D-glucosamine 6-phosphate [cytosol] + Pyruvate [cytosol]
   Genes: contig00001_686 and contig00001_687 and contig00008_38

9. L-alanine transport via ABC system (ALAabc)
   L-Alanine [extracellular space] + ATP [cytosol] + H2O [cytosol] → ADP [cytosol] + L-Alanine [cytosol] + H+ [cytosol] + Phosphate [cytosol]
   Genes: contig00009_150 and contig00009_151 and contig00009_152

10. Arbutin transport via PEPPyr PTS (ARBTpts)
   Arbutin [extracellular space] + Phosphoenolpyruvate [cytosol] → Arbutin 6-phosphate [cytosol] + Pyruvate [cytosol]
   Genes: contig00001_686 and contig00001_687 and contig00019_39

11. L-arabinose transport via ABC system (ARBabc), EC 3.6.3.17
   L-Arabinose [extracellular space] + ATP [cytosol] + H2O [cytosol] → ADP [cytosol] + L-Arabinose [cytosol] + H+ [cytosol] + Phosphate [cytosol]
   Genes: contig00007_114

12. L asparagine reversible transport via proton symport (ASNt2r)
   L-Asparagine [extracellular space] + H+ [extracellular space] → L-Asparagine [cytosol] + H+ [cytosol]
   Genes: contig00008_96

13. L aspartate reversible transport via proton symport (ASPt2r)
   L-Aspartate [extracellular space] + H+ [extracellular space] → L-Aspartate [cytosol] + H+ [cytosol]
   Genes: contig00008_96

14. Beta Alanine transport in via proton symport (BALAt2r)
   Beta-Alanine [extracellular space] + H+ [extracellular space] → Beta-Alanine [cytosol] + H+ [cytosol]
   Genes: contig00003_20

15. Cadmium transport out via ABC system (CD2abc1), EC 3.6.3.3, 3.6.3.46
   ATP [cytosol] + Cadmium [cytosol] + H2O [cytosol] → ADP [cytosol] + Cadmium [extracellular space] + H+ [cytosol] + Phosphate [cytosol]
   Genes: contig00008_65 or contig00010_118

16. Cadminum transport out via antiport (CD2t4)
   Cadmium [cytosol] + H+ [extracellular space] + Potassium [extracellular space] → Cadmium [extracellular space] + H+ [cytosol] + Potassium [cytosol]
   Genes: contig00004_119

17. Potassium transport via uniport (facilitated diffusion) (Kt1)
   Potassium [extracellular space] ⇌ Potassium [cytosol]
   Genes: contig00017_2

18. Cobalt (Co+2) transport via diffusion (extracellular to cytoplasm) (COBALTt5)
   Co2+ [cytosol] ⇌ Co2+ [extracellular space]

19. Cytidine transport in via proton symport (CYTDt2)
   Cytidine [extracellular space] + H+ [extracellular space] → Cytidine [cytosol] + H+ [cytosol]
   Genes: contig00004_10 or contig00007_124 or contig00011_185

20. Major Facilitator(MFS) TCDB:2.A.1.14.6 (Clt)
   Chloride [extracellular space] ⇌ Chloride [cytosol]
   Genes: contig00013_92

21. Copper export via ATPase (Cut1), EC 3.6.3.4
   ATP [cytosol] + Copper [cytosol] + H2O [cytosol] → ADP [cytosol] + Copper [extracellular space] + H+ [cytosol] + Phosphate [cytosol]
   Genes: contig00001_356 or contig00009_169

22. D-alanine transport via proton symport (DALAt2r)
   D-Alanine [extracellular space] + H+ [extracellular space] → D-Alanine [cytosol] + H+ [cytosol]
   Genes: contig00001_94 or contig00006_246 or contig00010_77 or contig00011_40

23. Dodecanoate transport via proton symport (DDCAt2pp)
   Dodecanoate (n-C12:0) [periplasm] + H+ [periplasm] → Dodecanoate (n-C12:0) [cytosol] + H+ [cytosol]

24. Dextrin transport in via proton symport (DEXTRINt2)
   Dextrin [extracellular space] + H+ [extracellular space] → Dextrin [cytosol] + H+ [cytosol]

25. Dipeptide transport via ABC system  ala asp (DIPEPabc1)
   Ala L asp L [extracellular space] + ATP [cytosol] + H2O [cytosol] → ADP [cytosol] + Ala L asp L [cytosol] + H+ [cytosol] + Phosphate [cytosol]
   Genes: contig00003_317 and contig00021_24 and contig00021_25 and contig00021_28

26. Dipeptide transport via ABC system  gly glu (DIPEPabc10)
   ATP [cytosol] + Gly glu L [extracellular space] + H2O [cytosol] → ADP [cytosol] + Gly glu L [cytosol] + H+ [cytosol] + Phosphate [cytosol]
   Genes: contig00003_317 and contig00021_24 and contig00021_25 and contig00021_28

27. Dipeptide transport via ABC system  met ala (DIPEPabc12)
   ATP [cytosol] + H2O [cytosol] + Met L ala L C8H16N2O3S [extracellular space] → ADP [cytosol] + H+ [cytosol] + Met L ala L C8H16N2O3S [cytosol] + Phosphate [cytosol]
   Genes: contig00003_317 and contig00021_24 and contig00021_25 and contig00021_28

28. Dipeptide transport via ABC system  gly asp (DIPEPabc13)
   ATP [cytosol] + Gly asp L [extracellular space] + H2O [cytosol] → ADP [cytosol] + Gly asp L [cytosol] + H+ [cytosol] + Phosphate [cytosol]
   Genes: contig00003_317 and contig00021_24 and contig00021_25 and contig00021_28

29. Dipeptide transport via ABC system  gly pro L (DIPEPabc14)
   ATP [cytosol] + Gly pro L C7H12N2O3 [extracellular space] + H2O [cytosol] → ADP [cytosol] + Gly pro L C7H12N2O3 [cytosol] + H+ [cytosol] + Phosphate [cytosol]
   Genes: contig00003_317 and contig00021_24 and contig00021_25 and contig00021_28

30. Dipeptide transport via ABC system  cgly (DIPEPabc15)
   ATP [cytosol] + Cys Gly [extracellular space] + H2O [cytosol] → ADP [cytosol] + Cys Gly [cytosol] + H+ [cytosol] + Phosphate [cytosol]
   Genes: contig00003_317 and contig00021_24 and contig00021_25 and contig00021_28

31. Dipeptide transport via ABC system  ala glu (DIPEPabc3)
   Ala L glu L [extracellular space] + ATP [cytosol] + H2O [cytosol] → ADP [cytosol] + Ala L glu L [cytosol] + H+ [cytosol] + Phosphate [cytosol]
   Genes: contig00003_317 and contig00021_24 and contig00021_25 and contig00021_28

32. Dipeptide transport via ABC system  gly asn (DIPEPabc8)
   ATP [cytosol] + Gly asn L [extracellular space] + H2O [cytosol] → ADP [cytosol] + Gly asn L [cytosol] + H+ [cytosol] + Phosphate [cytosol]
   Genes: contig00003_317 and contig00021_24 and contig00021_25 and contig00021_28

33. D-serine transport via proton symport (DSERt2)
   H+ [extracellular space] + D-Serine [extracellular space] → H+ [cytosol] + D-Serine [cytosol]
   Genes: contig00001_94 or contig00006_246

34. Iron (II) transport via ABC system (FE2abc)
   ATP [cytosol] + Fe2+ [extracellular space] + H2O [cytosol] → ADP [cytosol] + Fe2+ [cytosol] + H+ [cytosol] + Phosphate [cytosol]
   Genes: contig00010_8 or contig00016_45 or (contig00010_7 and contig00010_9) or (contig00001_366 and contig00001_367 and contig00001_368)

35. Iron (III) transport via ABC system (FE3abc), EC 3.6.3.30
   ATP [cytosol] + Iron (Fe3+) [extracellular space] + H2O [cytosol] → ADP [cytosol] + Iron (Fe3+) [cytosol] + H+ [cytosol] + Phosphate [cytosol]
   Genes: contig00011_109 or contig00015_93 or (contig00002_136 and contig00015_94) or (contig00011_109 and contig00015_93)

36. Iron  III  dicitrate transport via ABC system (FEDCabc)
   ATP [cytosol] + 2 Citrate [extracellular space] + Iron (Fe3+) [extracellular space] + H2O [cytosol] → ADP [cytosol] + 2 Citrate [cytosol] + Iron (Fe3+) [cytosol] + H+ [cytosol] + Phosphate [cytosol]
   Genes: contig00008_90 or (contig00010_97 and contig00010_98 and contig00010_99)

37. Formate transport in via proton symport (FORt2)
   Formate [extracellular space] + H+ [extracellular space] → Formate [cytosol] + H+ [cytosol]
   Genes: contig00004_175

38. D-fructose transport via PEP:Pyr PTS (FRUpts)
   D-Fructose [extracellular space] + Phosphoenolpyruvate [cytosol] → D-Fructose 1-phosphate [cytosol] + Pyruvate [cytosol]
   Genes: contig00001_344 or (contig00001_344 and contig00001_686 and contig00001_687) or (contig00001_686 and contig00001_687 and contig00028_41)

39. Fumarate reversible transport via symport (FUMt2r)
   Fumarate [extracellular space] + H+ [extracellular space] → Fumarate [cytosol] + H+ [cytosol]
   Genes: contig00003_30

40. D-Galacturonate transport (transport mechanism unknown - evidence from biolog data) (GALUR_Et)
   D-Galacturonate [extracellular space] ⇌ D-Galacturonate [cytosol]

41. D-galacturonate transport via proton symport, reversible (GALURt2r)
   D-Galacturonate [extracellular space] + H+ [extracellular space] → D-Galacturonate [cytosol] + H+ [cytosol]
   Genes: contig00005_298

42. D-glucosamine transport via PEP:Pyr PTS (GAMpts)
   D-Glucosamine [extracellular space] + Phosphoenolpyruvate [cytosol] → D-Glucosamine 6-phosphate [cytosol] + Pyruvate [cytosol]
   Genes: contig00001_686 and contig00001_687

43. D gluconate transport via proton symport (GLCNt2ir)
   D Gluconate [extracellular space] + H+ [extracellular space] → D Gluconate [cytosol] + H+ [cytosol]

44. D-glucuronate transport via proton symport, reversible (GLCURt2r)
   D-Glucuronate [extracellular space] + H+ [extracellular space] → D-Glucuronate [cytosol] + H+ [cytosol]
   Genes: contig00005_298

45. D-glucose transport via PEP:Pyr PTS (GLCpts)
   D-Glucose [extracellular space] + Phosphoenolpyruvate [cytosol] → D-Glucose 6-phosphate [cytosol] + Pyruvate [cytosol]
   Genes: contig00001_686 and contig00001_687 and contig00001_688

46. L-glutamine transport via ABC system (GLNabc), EC 3.6.3.21
   ATP [cytosol] + L-Glutamine [extracellular space] + H2O [cytosol] → ADP [cytosol] + L-Glutamine [cytosol] + H+ [cytosol] + Phosphate [cytosol]
   Genes: contig00031_22 or (contig00014_128 and contig00014_129 and contig00014_130) or (contig00010_73 and contig00010_74 and contig00010_75 and contig00010_76)

47. Glucan transport via ATP transporter (GLUCAN2abc)
   ATP [cytosol] + Beta-1,3/1,4-glucan (Barley, n=6, Glc beta1->3,4 Glc) [extracellular space] + H2O [cytosol] → ADP [cytosol] + Beta-1,3/1,4-glucan (Barley, n=6, Glc beta1->3,4 Glc) [cytosol] + H+ [cytosol] + Phosphate [cytosol]

48. Glucan transport via ATP transporter (GLUCANabc)
   ATP [cytosol] + Beta-1,3/1,4-glucan (Barley, n=4, Glc beta1->3,4 Glc) [extracellular space] + H2O [cytosol] → ADP [cytosol] + Beta-1,3/1,4-glucan (Barley, n=4, Glc beta1->3,4 Glc) [cytosol] + H+ [cytosol] + Phosphate [cytosol]

49. L glutamate transport via proton symport  reversible (GLUt2r)
   L-Glutamate [extracellular space] + H+ [extracellular space] → L-Glutamate [cytosol] + H+ [cytosol]
   Genes: contig00003_30 or contig00024_42

50. Na+/glutamate symport (GLUt4)
   L-Glutamate [extracellular space] + Sodium [extracellular space] → L-Glutamate [cytosol] + Sodium [cytosol]
   Genes: contig00001_880 or contig00024_42

51. Glycerol 3 phosphate transport in via proton symport (GLY3Pt2)
   Glycerol 3-phosphate [extracellular space] + H+ [extracellular space] → Glycerol 3-phosphate [cytosol] + H+ [cytosol]
   Genes: contig00010_61

52. Glycine betaine transport via ABC system (GLYBabc)
   ATP [cytosol] + Glycine betaine [extracellular space] + H2O [cytosol] → ADP [cytosol] + Glycine betaine [cytosol] + H+ [cytosol] + Phosphate [cytosol]
   Genes: (contig00001_293 and contig00006_162) or (contig00002_87 and contig00002_88) or (contig00002_88 and contig00002_89)

53. Glycine betaine transport via proton symport, reversible (GLYBt2r)
   Glycine betaine [extracellular space] + H+ [extracellular space] → Glycine betaine [cytosol] + H+ [cytosol]
   Genes: contig00022_57

54. Sn-Glycerol 3-phosphate transport via ABC system (GLYC3Pabc), EC 3.6.3.20
   ATP [cytosol] + Glycerol 3-phosphate [extracellular space] + H2O [cytosol] → ADP [cytosol] + Glycerol 3-phosphate [cytosol] + H+ [cytosol] + Phosphate [cytosol]
   Genes: contig00002_285 and contig00007_113

55. H2s transport (diffusion) (H2St1)
   Hydrogen sulfide [cytosol] ⇌ Hydrogen sulfide [extracellular space]
   Genes: none (spontaneous)

56. Bicarbonate transport via ABC (HCO3abc)
   ATP [cytosol] + H2O [cytosol] + Bicarbonate [extracellular space] → ADP [cytosol] + H+ [cytosol] + Bicarbonate [cytosol] + Phosphate [cytosol]
   Genes: contig00008_91

57. Hexanesulfonate transport via ABC system (HEXSabc)
   ATP [cytosol] + H2O [cytosol] + Hexanesulfonate [extracellular space] → ADP [cytosol] + H+ [cytosol] + Hexanesulfonate [cytosol] + Phosphate [cytosol]
   Genes: contig00014_7 and contig00016_17

58. L histidine reversible transport via proton symport (HISt2r)
   H+ [extracellular space] + L-Histidine [extracellular space] → H+ [cytosol] + L-Histidine [cytosol]
   Genes: contig00008_44 or contig00010_72

59. Hydroquinone transport inout via proton symport (HQNt6)
   H+ [extracellular space] + Hydroquinone [extracellular space] ⇌ H+ [cytosol] + Hydroquinone [cytosol]

60. L-isoleucine transport via ABC system (ILEabc)
   ATP [cytosol] + H2O [cytosol] + L-Isoleucine [extracellular space] → ADP [cytosol] + H+ [cytosol] + L-Isoleucine [cytosol] + Phosphate [cytosol]
   Genes: contig00009_150 and contig00009_151 and contig00009_152

61. L isoleucine reversible transport via proton symport (ILEt2r)
   H+ [extracellular space] + L-Isoleucine [extracellular space] → H+ [cytosol] + L-Isoleucine [cytosol]
   Genes: contig00004_150 or contig00005_108 or contig00009_171

62. Myo-Inositol transport (transport mechanism unknown - evidence from biolog data) (INOST_Et)
   Myo-Inositol [extracellular space] ⇌ Myo-Inositol [cytosol]

63. Inositol transport in via ABC transport (INSTabc)
   ATP [cytosol] + H2O [cytosol] + Myo-Inositol [extracellular space] → ADP [cytosol] + H+ [cytosol] + Myo-Inositol [cytosol] + Phosphate [cytosol]
   Genes: contig00005_12 and contig00007_115

64. Potassium ABC transporter (Kabc), EC 3.6.3.10, 3.6.3.12
   ATP [cytosol] + H2O [cytosol] + Potassium [extracellular space] → ADP [cytosol] + H+ [cytosol] + Potassium [cytosol] + Phosphate [cytosol]
   Genes: contig00014_18 and contig00014_19 and contig00014_20

65. Lactose transport via ABC system (import) (LCTSabc)
   ATP [cytosol] + H2O [cytosol] + Lactose [extracellular space] → ADP [cytosol] + H+ [cytosol] + Lactose [cytosol] + Phosphate [cytosol]
   Genes: contig00002_283 and contig00002_284

66. L-leucine transport via ABC system (LEUabc)
   ATP [cytosol] + H2O [cytosol] + L-Leucine [extracellular space] → ADP [cytosol] + H+ [cytosol] + L-Leucine [cytosol] + Phosphate [cytosol]
   Genes: contig00009_150 and contig00009_151 and contig00009_152

67. L leucine reversible transport via proton symport (LEUt2r)
   H+ [extracellular space] + L-Leucine [extracellular space] → H+ [cytosol] + L-Leucine [cytosol]
   Genes: contig00004_150 or contig00005_108 or contig00009_171

68. Lipoate transport via proton symport (LIPOPBt)
   H+ [extracellular space] + Lipoate [extracellular space] → H+ [cytosol] + Lipoate [cytosol]

69. Laminoribiose transport via ABC-transporter (LMN2abc)
   ATP [cytosol] + H2O [cytosol] + Laminaribiose [extracellular space] → ADP [cytosol] + H+ [cytosol] + Laminaribiose [cytosol] + Phosphate [cytosol]

70. L lysine transport out via proton antiport reversible (LYSt3r)
   H+ [extracellular space] + L-Lysine [cytosol] → H+ [cytosol] + L-Lysine [extracellular space]
   Genes: contig00006_224 or contig00009_98

71. Maltose transport via ABC system (MALTabc), EC 3.6.3.19
   ATP [cytosol] + H2O [cytosol] + Maltose [extracellular space] → ADP [cytosol] + H+ [cytosol] + Maltose [cytosol] + Phosphate [cytosol]
   Genes: contig00009_81 or (contig00001_645 and contig00001_646 and contig00001_647)

72. Maltose transport via PEP:Pyr PTS (MALTpts)
   Maltose [extracellular space] + Phosphoenolpyruvate [cytosol] → Maltose 6'-phosphate [cytosol] + Pyruvate [cytosol]
   Genes: contig00001_686 and contig00001_687

73. Malate HNa lactate antiporter (MALt10)
   2 H+ [extracellular space] + L-Lactate [cytosol] + L-Malate [extracellular space] + Sodium [cytosol] → 2 H+ [cytosol] + L-Lactate [extracellular space] + L-Malate [cytosol] + Sodium [extracellular space]
   Genes: contig00004_117

74. L malate reversible transport via proton symport (MALt2r)
   H+ [extracellular space] + L-Malate [extracellular space] → H+ [cytosol] + L-Malate [cytosol]
   Genes: contig00003_30 or contig00008_96

75. Namalate symporter (MALt4)
   L-Malate [extracellular space] + Sodium [extracellular space] → L-Malate [cytosol] + Sodium [cytosol]
   Genes: contig00010_137

76. D-mannose transport via PEP:Pyr PTS (MANpts)
   D-Mannose [extracellular space] + Phosphoenolpyruvate [cytosol] → D-Mannose 6-phosphate [cytosol] + Pyruvate [cytosol]
   Genes: contig00001_686 and contig00001_687 and contig00014_67

77. Melibiose transport (transport mechanism unknown - evidence from biolog data) (MELIB_Et)
   Melibiose [extracellular space] ⇌ Melibiose [cytosol]

78. D-methionine transport via ABC system (METDabc)
   ATP [cytosol] + H2O [cytosol] + D-Methionine [extracellular space] → ADP [cytosol] + H+ [cytosol] + D-Methionine [cytosol] + Phosphate [cytosol]
   Genes: (contig00001_75 and contig00008_108) or (contig00017_88 and contig00017_90 and contig00017_91)

79. L methionine R oxide transport via ABC system (METSRabc)
   ATP [cytosol] + H2O [cytosol] + L methionine R oxide [extracellular space] → ADP [cytosol] + H+ [cytosol] + L methionine R oxide [cytosol] + Phosphate [cytosol]
   Genes: (contig00001_75 and contig00008_108) or (contig00017_88 and contig00017_90 and contig00017_91)

80. L methionine S oxide transport via ABC system (METSabc)
   ATP [cytosol] + H2O [cytosol] + L Methionine S oxide [extracellular space] → ADP [cytosol] + H+ [cytosol] + L Methionine S oxide [cytosol] + Phosphate [cytosol]
   Genes: (contig00001_75 and contig00008_108) or (contig00017_88 and contig00017_90 and contig00017_91)

81. L-methionine transport via ABC system (METabc)
   ATP [cytosol] + H2O [cytosol] + L-Methionine [extracellular space] → ADP [cytosol] + H+ [cytosol] + L-Methionine [cytosol] + Phosphate [cytosol]
   Genes: (contig00001_75 and contig00008_108) or (contig00017_88 and contig00017_90 and contig00017_91)

82. Magnesium transport in/out via permease (no H+) (MGt5)
   Magnesium [cytosol] ⇌ Magnesium [extracellular space]
   Genes: contig00001_724

83. Mannitol transport via PEP:Pyr PTS (MNLpts)
   D-Mannitol [extracellular space] + Phosphoenolpyruvate [cytosol] → D-Mannitol 1-phosphate [cytosol] + Pyruvate [cytosol]
   Genes: contig00001_686 and contig00001_687

84. Manganese transport via ABC system (MNabc), EC 3.6.3.35
   ATP [cytosol] + H2O [cytosol] + Manganese [extracellular space] → ADP [cytosol] + H+ [cytosol] + Manganese [cytosol] + Phosphate [cytosol]
   Genes: contig00008_90

85. Manganese transport in via proton symport (MNt2)
   H+ [extracellular space] + Manganese [extracellular space] → H+ [cytosol] + Manganese [cytosol]
   Genes: contig00004_23

86. Molybdate transport via ABC system (MOBDabc), EC 3.6.3.29
   ATP [cytosol] + H2O [cytosol] + Molybdate [extracellular space] → ADP [cytosol] + H+ [cytosol] + Molybdate [cytosol] + Phosphate [cytosol]
   Genes: contig00021_37 and contig00021_38 and contig00021_39

87. Methanesulfonate transport via ABC system (MSO3abc)
   ATP [cytosol] + H2O [cytosol] + Methanesulfonate [extracellular space] → ADP [cytosol] + H+ [cytosol] + Methanesulfonate [cytosol] + Phosphate [cytosol]
   Genes: contig00014_7 and contig00016_17

88. Sodium proton antiporter (H:NA is 2) (NAt3_2)
   2 H+ [extracellular space] + Sodium [cytosol] → 2 H+ [cytosol] + Sodium [extracellular space]
   Genes: contig00004_231

89. Nickel transport via ABC system (NIabc), EC 3.6.3.24
   ATP [cytosol] + H2O [cytosol] + Nickel [extracellular space] → ADP [cytosol] + H+ [cytosol] + Nickel [cytosol] + Phosphate [cytosol]
   Genes: contig00008_165 or (contig00021_60 and contig00021_62)

90. Ornithine transport in via proton symport (ORNt2)
   H+ [extracellular space] + L Ornithine [extracellular space] → H+ [cytosol] + L Ornithine [cytosol]
   Genes: contig00014_122

91. PIMEtr
   Pimelate [extracellular space] → Pimelate [cytosol]

92. Phosphate transport via ABC system (PIabc), EC 3.6.3.27
   ATP [cytosol] + H2O [cytosol] + Phosphate [extracellular space] → ADP [cytosol] + H+ [cytosol] + 2 Phosphate [cytosol]
   Genes: contig00017_47 or (contig00010_4 and contig00010_5 and contig00010_6)

93. L-proline transport via ABC system (PROabc)
   ATP [cytosol] + H2O [cytosol] + L-Proline [extracellular space] → ADP [cytosol] + H+ [cytosol] + Phosphate [cytosol] + L-Proline [cytosol]
   Genes: contig00002_87 and contig00002_88

94. Putrescine transport via ABC system (PTRCabc), EC 3.6.3.31
   ATP [cytosol] + H2O [cytosol] + Putrescine [extracellular space] → ADP [cytosol] + H+ [cytosol] + Phosphate [cytosol] + Putrescine [cytosol]
   Genes: (contig00018_47 and contig00018_7 and contig00018_9) or (contig00018_10 and contig00018_7 and contig00018_8 and contig00018_9)

95. Riboflavin transport in via proton symport (RIBFLVt2)
   H+ [extracellular space] + Riboflavin C17H20N4O6 [extracellular space] → H+ [cytosol] + Riboflavin C17H20N4O6 [cytosol]
   Genes: contig00004_351

96. L-Rhamnose transport (transport mechanism unknown - evidence from biolog data) (RMN_Et)
   L-Rhamnose [extracellular space] ⇌ L-Rhamnose [cytosol]

97. L-rhamnose transport (ATP-dependent) (RMNabc)
   ATP [cytosol] + H2O [cytosol] + L-Rhamnose [extracellular space] → ADP [cytosol] + H+ [cytosol] + Phosphate [cytosol] + L-Rhamnose [cytosol]
   Genes: contig00021_64 and contig00021_65

98. Salicin transport via PEP:Pyr PTS (SALCpts)
   Phosphoenolpyruvate [cytosol] + Salicin [extracellular space] → Pyruvate [cytosol] + Salicin 6-phosphate [cytosol]
   Genes: contig00001_686 and contig00001_687 and contig00019_39

99. L serine reversible transport via proton symport (SERt2r)
   H+ [extracellular space] + L-Serine [extracellular space] → H+ [cytosol] + L-Serine [cytosol]
   Genes: contig00001_94

100. Sulfate transport in via proton symport (SO4t2)
   H+ [extracellular space] + Sulfate [extracellular space] → H+ [cytosol] + Sulfate [cytosol]
   Genes: contig00010_64 or contig00014_87 or contig00019_26

101. Spermidine transport via ABC system (SPMDabc), EC 3.6.3.31
   ATP [cytosol] + H2O [cytosol] + Spermidine [extracellular space] → ADP [cytosol] + H+ [cytosol] + Phosphate [cytosol] + Spermidine [cytosol]
   Genes: (contig00018_47 and contig00018_7 and contig00018_9) or (contig00018_10 and contig00018_7 and contig00018_8 and contig00018_9)

102. Sucrose transport via PEP:Pyr PTS (SUCpts)
   Phosphoenolpyruvate [cytosol] + Sucrose [extracellular space] → Pyruvate [cytosol] + Sucrose 6-phosphate [cytosol]
   Genes: (contig00001_686 and contig00001_687) or (contig00001_686 and contig00001_687 and contig00014_99)

103. Sulfur diffusion (St)
   Sulfur [extracellular space] ⇌ Sulfur [cytosol]
   Genes: none (spontaneous)

104. Taurine transport via ABC system (TAURabc), EC 3.6.3.36
   ATP [cytosol] + H2O [cytosol] + Taurine [extracellular space] → ADP [cytosol] + H+ [cytosol] + Phosphate [cytosol] + Taurine [cytosol]
   Genes: contig00016_16 or (contig00014_7 and contig00016_17)

105. Thymidine transport in via proton symport (THMDt2)
   H+ [extracellular space] + Thymidine [extracellular space] → H+ [cytosol] + Thymidine [cytosol]
   Genes: contig00004_10 or contig00007_124 or contig00011_185

106. Trehalose transport via PEP:Pyr PTS (TREpts), EC 2.7.1.69
   Phosphoenolpyruvate [cytosol] + Trehalose [extracellular space] → Pyruvate [cytosol] + Alpha,alpha'-Trehalose 6-phosphate [cytosol]
   Genes: contig00001_686 and contig00001_687 and contig00010_82

107. Urate permease (URATEt_1)
   H+ [extracellular space] + Urate [extracellular space] → H+ [cytosol] + Urate [cytosol]
   Genes: contig00004_265 or contig00011_65

108. Uracil transport in via proton symport (URAt2)
   H+ [extracellular space] + Uracil [extracellular space] → H+ [cytosol] + Uracil [cytosol]
   Genes: contig00001_522

109. L-valine transport via ABC system (VALabc)
   ATP [cytosol] + H2O [cytosol] + L-Valine [extracellular space] → ADP [cytosol] + H+ [cytosol] + Phosphate [cytosol] + L-Valine [cytosol]
   Genes: contig00009_150 and contig00009_151 and contig00009_152

110. L valine reversible transport via proton symport (VALt2r)
   H+ [extracellular space] + L-Valine [extracellular space] → H+ [cytosol] + L-Valine [cytosol]
   Genes: contig00004_150 or contig00005_108 or contig00009_171

111. Xanthine transport in via proton symport (XANt2)
   H+ [extracellular space] + Xanthine [extracellular space] → H+ [cytosol] + Xanthine [cytosol]
   Genes: contig00004_265 or contig00011_65

112. Xylotriose ABC transport (XYL3abc)
   ATP [cytosol] + H2O [cytosol] + Xylotriose [extracellular space] → ADP [cytosol] + H+ [cytosol] + Phosphate [cytosol] + Xylotriose [cytosol]

113. Oligo-xylan ABC transport (XYLANabc)
   ATP [cytosol] + H2O [cytosol] + Xylan (4 backbone units, 1 glcur side chain) [extracellular space] → ADP [cytosol] + H+ [cytosol] + Phosphate [cytosol] + Xylan (4 backbone units, 1 glcur side chain) [cytosol]
   Genes: contig00021_63 and contig00021_64 and contig00021_65

114. Xylobiose ABC transport (XYLBabc)
   ATP [cytosol] + H2O [cytosol] + Xylobiose [extracellular space] → ADP [cytosol] + H+ [cytosol] + Phosphate [cytosol] + Xylobiose [cytosol]

115. D-xylose transport via ABC system (XYLabc)
   ATP [cytosol] + H2O [cytosol] + D-Xylose [extracellular space] → ADP [cytosol] + H+ [cytosol] + Phosphate [cytosol] + D-Xylose [cytosol]
   Genes: (contig00001_421 and contig00001_423 and contig00007_140) or (contig00021_63 and contig00021_64 and contig00021_65)

116. Facilitated diffusion (r0963)
   Folate [extracellular space] → Folate [cytosol]

117. Acetoin transport via ABC system (ACTNabc)
   R Acetoin [extracellular space] + ATP [cytosol] + H2O [cytosol] → R Acetoin [cytosol] + ADP [cytosol] + H+ [cytosol] + Phosphate [cytosol]
   Genes: contig00001_716 and contig00001_717 and contig00001_718 and contig00022_43 and contig00022_44

118. Acetoin efflux  via ABC system (ACTNabc1)
   R Acetoin [cytosol] + ATP [cytosol] + H2O [cytosol] → R Acetoin [extracellular space] + ADP [cytosol] + H+ [cytosol] + Phosphate [cytosol]
   Genes: contig00001_716 and contig00001_717 and contig00001_718 and contig00022_43 and contig00022_44

119. Calcium efflux  via ABC system (CA2abc1), EC 3.6.3.8
   ATP [cytosol] + Calcium [cytosol] + H2O [cytosol] → ADP [cytosol] + Calcium [extracellular space] + H+ [cytosol] + Phosphate [cytosol]
   Genes: contig00001_506

120. Citrate transport in via Ca complex (CITt14)
   Calcium [extracellular space] + Citrate [extracellular space] + H+ [extracellular space] → Calcium [cytosol] + Citrate [cytosol] + H+ [cytosol]
   Genes: contig00010_149

121. Calcium transport inout via proton antiporter (CAt4)
   Calcium [cytosol] + H+ [extracellular space] → Calcium [extracellular space] + H+ [cytosol]
   Genes: contig00008_56

122. Nitrite transport in via proton symport, reversible (NO2t2r)
   H+ [extracellular space] + Nitrite [extracellular space] → H+ [cytosol] + Nitrite [cytosol]
   Genes: contig00018_31

123. Nitrite transport out via proton antiport (NO2t3)
   H+ [extracellular space] + Nitrite [cytosol] → H+ [cytosol] + Nitrite [extracellular space]
   Genes: contig00006_70 or contig00018_31

124. D-ribose transport via ABC system (RIBabc), EC 3.6.3.17
   ATP [cytosol] + H2O [cytosol] + D-Ribose [extracellular space] → ADP [cytosol] + H+ [cytosol] + Phosphate [cytosol] + D-Ribose [cytosol]
   Genes: contig00001_423 or (contig00010_53 and contig00010_54 and contig00010_55 and contig00010_56)

125. D ribose transport out via ABC system (RIBabc1)
   ATP [cytosol] + H2O [cytosol] + D-Ribose [cytosol] → ADP [cytosol] + H+ [cytosol] + Phosphate [cytosol] + D-Ribose [extracellular space]
   Genes: contig00010_53 and contig00010_54 and contig00010_55 and contig00010_56

126. Zinc transport out via antiport (ZN2t4)
   H+ [extracellular space] + Potassium [extracellular space] + Zinc [cytosol] → H+ [cytosol] + Potassium [cytosol] + Zinc [extracellular space]
   Genes: contig00004_119

127. Zinc transport via ABC system (ZNabc), EC 3.6.3.5
   ATP [cytosol] + H2O [cytosol] + Zinc [extracellular space] → ADP [cytosol] + H+ [cytosol] + Phosphate [cytosol] + Zinc [cytosol]
   Genes: contig00002_136 or contig00008_90 or (contig00002_136 and contig00009_51)

Genes: contig00001_686, contig00001_687, contig00008_38, contig00001_716, contig00001_717, contig00001_718, contig00022_43, contig00022_44, contig00009_150, contig00009_151, contig00009_152, contig00019_39, contig00007_114, contig00008_96, contig00003_20, contig00001_506, contig00008_56, contig00008_65, contig00010_118, contig00004_119, contig00010_149, contig00004_10, contig00007_124, contig00011_185, contig00013_92, contig00001_356, contig00009_169, contig00001_94, contig00006_246, contig00010_77, contig00011_40, contig00003_317, contig00021_24, contig00021_25, contig00021_28, contig00010_8, contig00016_45, contig00010_7, contig00010_9, contig00001_366, contig00001_367, contig00001_368, contig00011_109, contig00015_93, contig00002_136, contig00015_94, contig00008_90, contig00010_97, contig00010_98, contig00010_99, contig00004_175, contig00001_344, contig00028_41, contig00003_30, contig00005_298, contig00001_688, contig00031_22, contig00014_128, contig00014_129, contig00014_130, contig00010_73, contig00010_74, contig00010_75, contig00010_76, contig00024_42, contig00001_880, contig00010_61, contig00001_293, contig00006_162, contig00002_87, contig00002_88, contig00002_89, contig00022_57, contig00002_285, contig00007_113, contig00008_91, contig00014_7, contig00016_17, contig00008_44, contig00010_72, contig00004_150, contig00005_108, contig00009_171, contig00005_12, contig00007_115, contig00014_18, contig00014_19, contig00014_20, contig00017_2, contig00002_283, contig00002_284, contig00006_224, contig00009_98, contig00009_81, contig00001_645, contig00001_646, contig00001_647, contig00004_117, contig00010_137, contig00014_67, contig00001_75, contig00008_108, contig00017_88, contig00017_90, contig00017_91, contig00001_724, contig00004_23, contig00021_37, contig00021_38, contig00021_39, contig00004_231, contig00008_165, contig00021_60, contig00021_62, contig00018_31, contig00006_70, contig00014_122, contig00017_47, contig00010_4, contig00010_5, contig00010_6, contig00018_47, contig00018_7, contig00018_9, contig00018_10, contig00018_8, contig00004_351, contig00001_423, contig00010_53, contig00010_54, contig00010_55, contig00010_56, contig00021_64, contig00021_65, contig00010_64, contig00014_87, contig00019_26, contig00014_99, contig00016_16, contig00010_82, contig00004_265, contig00011_65, contig00001_522, contig00021_63, contig00001_421, contig00007_140, contig00009_51